One subsystem of AGORA 1.03 Kocuria palustris PEL, a genome-scale metabolic model of Kocuria palustris PEL: 13 reactions and 12 genes.

1. NAD Kinase, EC 2.7.1.23
   ATP + Nicotinamide adenine dinucleotide => ADP + proton + Nicotinamide adenine dinucleotide phosphate  (cytosol)
   Genes: g.25806.CDS.2154

2. NAD kinase (dTTP), EC 2.7.1.23
   dTTP + Nicotinamide adenine dinucleotide => dTDP + proton + Nicotinamide adenine dinucleotide phosphate  (cytosol)
   Genes: g.25806.CDS.2154

3. nicotinamide-nucleotide adenylyltransferase, EC 2.7.7.1, 2.7.7.18
   ATP + proton + NMN => Nicotinamide adenine dinucleotide + Diphosphate  (cytosol)
   Genes: g.25806.CDS.195

4. NMN phosphatase
   ADP + proton + NMN => ATP + N-Ribosylnicotinamide  (cytosol)
   Genes: g.25806.CDS.1186

5. Purine-Nucleoside Phosphorylase, EC 2.4.2, 2.4.2.1
   hydrogenphosphate + N-Ribosylnicotinamide <=> proton + Nicotinamide + alpha-D-Ribose 1-phosphate  (cytosol)
   Genes: g.25806.CDS.1733

6. nicotinamidase, EC 3.5.1.19
   Water + Nicotinamide => Nicotinate + Ammonium  (cytosol)
   Genes: g.25806.CDS.1215

7. NAPRTase, EC 2.4.2.11
   proton + Nicotinate + 5-Phospho-alpha-D-ribose 1-diphosphate => Nicotinate D-ribonucleotide + Diphosphate  (cytosol)
   Genes: g.25806.CDS.1364

8. Nicotinate-Nucleotide Adenylyltransferase, EC 2.7.7.1, 2.7.7.18
   ATP + proton + Nicotinate D-ribonucleotide => Deamino-NAD+ + Diphosphate  (cytosol)
   Genes: 1236550.3.peg.605

9. NAD synthase (nh3), EC 6.3.1.5, 6.3.5.1
   ATP + Deamino-NAD+ + Ammonium => AMP + proton + Nicotinamide adenine dinucleotide + Diphosphate  (cytosol)
   Genes: 1236550.3.peg.971 or 1236550.3.peg.992

10. NAD Synthase (Glutamine-Hydrolysing), EC 6.3.5.1
   ATP + Deamino-NAD+ + L-glutamine + Water => AMP + L-glutamate(1-) + proton + Nicotinamide adenine dinucleotide + Diphosphate  (cytosol)
   Genes: g.25806.CDS.725

11. Nicotinate-nucleotide dimethylbenzimidazole phosphoribosyltransferase, EC 2.4.2.21
   5,6-Dimethylbenzimidazole + Nicotinate D-ribonucleotide => N1-(5-Phospho-alpha-D-ribosyl)-5,6-dimethylbenzimidazole + proton + Nicotinate  (cytosol)
   Genes: unknown gene

12. nucleotide phosphatase, EC 2.4.2.1
   proton + Nicotinate + alpha-D-Ribose 1-phosphate <=> Nicotinate D-ribonucleoside + hydrogenphosphate  (cytosol)
   Genes: g.25806.CDS.1733

13. Nicotinate D-Ribonucleotide Phosphohydrolase, EC 3.1.3.-, 3.1.3.5
   Water + Nicotinate D-ribonucleotide => Nicotinate D-ribonucleoside + hydrogenphosphate  (cytosol)
   Genes: g.25806.CDS.675 or g.25806.CDS.220

Subsystem: NAD metabolism